Glutamate metabolism in an organism or community that the file does not name
Subsystem of Sphingobium_AP49_pacbio.gbk_genome_proteins_newids (pranjan77/syncom_tests), a genome-scale metabolic model of an organism or community that the file does not name. It holds 3 reactions and 4 genes.
The model file names no subsystems; reactions are grouped by the subsystem or pathway that their identifiers have in BiGG, VMH, KEGG or MetaCyc, so a group may be only a fragment of its pathway.

1. Glutamate dehydrogenase  NAD (GLUDxi), EC 1.4.1.2, 1.4.1.3, 1.4.1.4
   L-Glutamate + H2O + Nicotinamide adenine dinucleotide <-> 2-Oxoglutarate + H+ + Nicotinamide adenine dinucleotide - reduced + Ammonium  (cytosol)
   Genes: Sphingobium_AP49_pacbio_PROKKA_03673

2. Glutamate dehydrogenase (NADP) (GLUDy), EC 1.4.1.13, 1.4.1.3, 1.4.1.4
   L-Glutamate + H2O + Nicotinamide adenine dinucleotide phosphate <-> 2-Oxoglutarate + H+ + Nicotinamide adenine dinucleotide phosphate - reduced + Ammonium  (cytosol)
   Genes: Sphingobium_AP49_pacbio_PROKKA_00569 and Sphingobium_AP49_pacbio_PROKKA_00570

3. UDP N acetylglucosamine diphosphorylase (UDPACGLP), EC 2.7.7.23
   N-Acetyl-D-glucosamine 1-phosphate + H+ + UTP <-> Diphosphate + UDP-N-acetyl-D-galactosamine  (cytosol)
   Genes: Sphingobium_AP49_pacbio_PROKKA_01352